# Steroid degradation - Pseudomonas aeruginosa B18
KEGG pathway sech00984
Organism: Pseudomonas aeruginosa B18 (Prokaryotes > Bacteria > other Gammaproteobacteria > Pseudomonas)
Projected from a reference pathway through KEGG orthologs, so not all of it need apply to this organism.
Class: Metabolism > Xenobiotics biodegradation and metabolism

Reactions
- 3-[(3aS,4S,5R,7aS)-5-Hydroxy-7a-methyl-1-oxooctahydro-1H-inden-4-yl]-3-oxopropanoyl-CoA => Acetyl-CoA + (3aS,4S,5R,7aS)-5-Hydroxy-7a-methyl-1-oxooctahydro-1H-indene-4-carboxyl-CoA. 3-[(3aS,4S,5R,7aS)-5-Hydroxy-7a-methyl-1-oxooctahydro-1H-inden-4-yl]-3-oxopropanoyl-CoA + CoA <=> (3aS,4S,5R,7aS)-5-Hydroxy-7a-methyl-1-oxooctahydro-1H-indene-4-carboxyl-CoA + Acetyl-CoA (R13479, EC 2.3.1.16). Catalysed by acetyl-CoA acyltransferase: B18_00325, B18_27665, B18_28040.
- 9-Carboxy-6-methyl-3,7-dioxononanoyl-CoA => Acetyl-CoA + 7-Carboxy-4-methyl-5-oxoheptanoyl-CoA. 9-Carboxy-6-methyl-3,7-dioxononanoyl-CoA + CoA <=> 7-Carboxy-4-methyl-5-oxoheptanoyl-CoA + Acetyl-CoA (R13483, EC 2.3.1.16). Catalysed by acetyl-CoA acyltransferase: B18_00325, B18_27665, B18_28040.
- (25R)-3-Oxocholest-4-en-26-oyl-CoA <=> (25S)-3-Oxocholest-4-en-26-oyl-CoA (R13462, EC 5.1.99.4). Catalysed by alpha-methylacyl-CoA racemase: B18_17620.
- 3,24-Dioxocholest-4-en-26-oyl-CoA => Propanoyl-CoA + 3-Oxochol-4-en-24-oyl-CoA. 3,24-Dioxocholest-4-en-26-oyl-CoA + CoA <=> 3-Oxochol-4-en-24-oyl-CoA + Propanoyl-CoA (R13467, EC 2.3.1.16). Catalysed by acetyl-CoA acyltransferase: B18_00325, B18_27665, B18_28040.
- 3,22-Dioxochol-4-en-24-oyl-CoA => Acetyl-CoA + 3-Oxopregnene-20-carboxyl-CoA. 3,22-Dioxochol-4-en-24-oyl-CoA + CoA <=> 3-Oxopregnene-20-carboxyl-CoA + Acetyl-CoA (R13471, EC 2.3.1.16). Catalysed by acetyl-CoA acyltransferase: B18_00325, B18_27665, B18_28040.
